Propanoate metabolism in Caulobacter segnis (strain ATCC 21756 / DSM 7131 / JCM 7823 / NBRC 15250 / LMG 17158 / TK0059)
Subsystem of Path2Models BMID000000141925, a genome-scale metabolic model of Caulobacter segnis (strain ATCC 21756 / DSM 7131 / JCM 7823 / NBRC 15250 / LMG 17158 / TK0059). It holds 21 reactions and 35 genes.
The model assigns no subsystems; reactions are grouped by the KEGG pathway of their KEGG reaction, so a group may be only a fragment of its pathway. Arrows are two-way because the pipeline did not curate directions.

reaction | equation | compartment | EC | gene rule | PMID
MNXR341_i: Acetyl-CoA:acetyl-CoA C-acetyltransferase | CoA + acetoacetyl-CoA(4-) ⇌ 2 acetyl-CoA(4-) | intracellular | 2.3.1.16, 2.3.1.9 | Cseg_0072 or Cseg_0226 or Cseg_0389 or Cseg_0392 or Cseg_0849 or Cseg_1914 or Cseg_2255 or Cseg_2529 or Cseg_3393 or Cseg_3584 | -
MNXR3607_i: 3-Oxopropanoate:NAD+ oxidoreductase (decarboxylating, CoA-acetylating) | CoA + 3-oxopropanoate + NAD(+) ⇌ NADH(2-) + CO(2) + acetyl-CoA(4-) | intracellular | 1.2.1.-, 1.2.1.18, 1.2.1.27 | Cseg_2930 or MetaCyc_GHVG_2972_MONOMER | -
MNXR5704_i: 3-Oxopropanoate:NADP+ oxidoreductase (decarboxylating, CoA-acetylating) | CO(2) + acetyl-CoA(4-) + NADPH ⇌ CoA + 3-oxopropanoate + NADP(+) | intracellular | 1.2.1.-, 1.2.1.18 | Cseg_2930 | -
MNXR738_i: L-Alanine:3-oxopropanoate aminotransferase | 3-oxopropanoate + L-alanine zwitterion ⇌ beta-alanine zwitterion + pyruvate | intracellular | 2.6.1.18 | Cseg_0811 | -
MNXR32735_i: beta-alanine:2-oxoglutarate aminotransferase | 3-oxopropanoate + L-glutamate ⇌ beta-alanine zwitterion + 2-oxoglutarate | intracellular | 2.6.1.19, 2.6.1.55 | Cseg_0811 | -
MNXR3442_i: (2S,3R)-3-hydroxybutane-1,2,3-tricarboxylate pyruvate-lyase (succinate-forming) | pyruvate + succinate(2-) ⇌ (2S,3R)-3-hydroxybutane-1,2,3-tricarboxylate | intracellular | 4.1.3.30 | MetaCyc_GHVG_2222_MONOMER | -
MNXR8994_i: 3-oxopropanoate:NADP+ oxidoreductase (CoA-malonylating) | H(+) + malonyl-CoA(5-) + NADPH ⇌ CoA + 3-oxopropanoate + NADP(+) | intracellular | 1.2.1.-, 1.2.1.18, 1.2.1.75 | Cseg_2930 | -
MNXR358_i: Acetyl-CoA:carbon-dioxide ligase (ADP-forming) | H(+) + malonyl-CoA(5-) + ADP + phosphate ⇌ acetyl-CoA(4-) + ATP + bicarbonate | intracellular | 6.4.1.2 | Cseg_0143 or Cseg_2173 or Cseg_2174 or Cseg_3486 | -
MNXR4384_i: Propanoyl-CoA:carbon-dioxide ligase (ADP-forming) | H(+) + (S)-methylmalonyl-CoA(5-) + ADP + phosphate ⇌ ATP + bicarbonate + propionyl-CoA(4-) | intracellular | 6.4.1.3 | Cseg_1538 or Cseg_2829 | -
MNXR3609_i: (S)-Methylmalonate semialdehyde:NAD+ oxidoreductase (CoA-propanoylating) | CoA + NAD(+) + (S)-methylmalonate semialdehyde ⇌ NADH(2-) + CO(2) + propionyl-CoA(4-) | intracellular | 1.2.1.27 | Cseg_2930 | -
MNXR15324_i: 3-Oxopropanoate:NAD+ oxidoreductase (decarboxylating, CoA-acetylating) | H(+) + NADH(2-) + (R)-methylmalonyl-CoA(5-) ⇌ CoA + NAD(+) + (S)-methylmalonate semialdehyde | intracellular | 1.2.1.18 | Cseg_2930 | -
MNXR5630_i: Propionyladenylate:CoA propionyltransferase | H(+) + AMP + propionyl-CoA(4-) ⇌ CoA + propanoyl-AMP(1-) | intracellular | 6.2.1.1, 6.2.1.17 | Cseg_4066 | -
MNXR5887_i: ATP:propanoate adenylyltransferase | H(+) + ATP + propionate ⇌ diphosphate(3-) + propanoyl-AMP(1-) | intracellular | 2.8.3.1, 6.2.1.1, 6.2.1.17 | Cseg_4066 | -
MNXR59645_i: Propanoyl-CoA:(acceptor) 2,3-oxidoreductase | Electron-transferring flavoprotein + propionyl-CoA(4-) ⇌ a reduced electron-transfer flavoprotein + acryloyl-CoA(4-) | intracellular | 1.3.8.7, 1.3.99.3 | Cseg_0074 or Cseg_3107 | -
MNXR4458_i: 3-Hydroxypropionyl-CoA hydro-lyase | H2O + acryloyl-CoA(4-) ⇌ 3-hydroxypropanoyl-CoA(4-) | intracellular | 4.2.1.116, 4.2.1.17 | Cseg_1652 or Cseg_1964 or Cseg_3787 or Cseg_4266 | -
MNXR3520_i: glycerone-phosphate phosphate-lyase (methylglyoxal-forming) | methylglyoxal + phosphate ⇌ glycerone phosphate | intracellular | 4.2.3.3 | Cseg_3184 or MetaCyc_GHVG_3231_MONOMER | -
MNXR8529_i: 1-aminocyclopropane-1-carboxylate aminohydrolase (isomerizing) | NH4(+) + 2-oxobutanoate ⇌ 1-aminocyclopropanecarboxylic acid zwitterion + H2O | intracellular | 3.5.99.7 | MetaCyc_GHVG_1417_MONOMER | -
MNXR4958_i: Succinate:CoA ligase (ADP-forming) | ADP + phosphate + succinyl-CoA(5-) ⇌ CoA + succinate(2-) + ATP | intracellular | 6.2.1.4, 6.2.1.5 | Cseg_3806 or Cseg_3807 | -
MNXR55927_i: Succinate:CoA ligase (GDP-forming) | H(+) + CoA + succinate(2-) + GTP ⇌ GDP(2-) + phosphate + succinyl-CoA(5-) | intracellular | 6.2.1.4 | Cseg_3806 or Cseg_3807 | -
MNXR3604_i: (R)-Methylmalonyl-CoA CoA-carbonylmutase | succinyl-CoA(5-) ⇌ (R)-methylmalonyl-CoA(5-) | intracellular | 5.4.99.2 | Cseg_3167 or Cseg_3168 | -
MNXR3601_i: Methylmalonyl-CoA epimerase | (R)-methylmalonyl-CoA(5-) ⇌ (S)-methylmalonyl-CoA(5-) | intracellular | 5.1.99.1 | Cseg_2220 | -